A KEGG organism pathway
Organism: Virgibacillus sp. 6R (Prokaryotes > Bacteria > Bacilli > Virgibacillus)
Derived from the reference map by orthology, which does not show that the pathway is active here.

Reaction sequence 1
1) GTP => 2,5-Diamino-6-(5-phospho-D-ribosylamino)pyrimidin-4(3H)-one. GTP + 4 H2O <=> Formate + 2,5-Diamino-6-(5-phospho-D-ribosylamino)pyrimidin-4(3H)-one + 2 Orthophosphate (R00425, EC 3.5.4.25). Catalysed by GTP cyclohydrolase II: BKP57_13630.
2) 2,5-Diamino-6-(5-phospho-D-ribosylamino)pyrimidin-4(3H)-one => 5-Amino-6-(5'-phosphoribosylamino)uracil. 2,5-Diamino-6-(5-phospho-D-ribosylamino)pyrimidin-4(3H)-one + H2O <=> 5-Amino-6-(5'-phosphoribosylamino)uracil + Ammonia (R03459, EC 3.5.4.26). Catalysed by diaminohydroxyphosphoribosylaminopyrimidine deaminase / 5-amino-6-(5-phosphoribosylamino)uracil reductase: BKP57_13625.
3) 5-Amino-6-(5'-phosphoribosylamino)uracil => 5-Amino-6-(5'-phospho-D-ribitylamino)uracil. 5-Amino-6-(5'-phospho-D-ribitylamino)uracil + NADP+ <=> 5-Amino-6-(5'-phosphoribosylamino)uracil + NADPH + H+ (R03458, EC 1.1.1.193). Catalysed by diaminohydroxyphosphoribosylaminopyrimidine deaminase / 5-amino-6-(5-phosphoribosylamino)uracil reductase: BKP57_13625.
4) 5-Amino-6-(5'-phospho-D-ribitylamino)uracil => 5-Amino-6-(1-D-ribitylamino)uracil. 5-Amino-6-(5'-phospho-D-ribitylamino)uracil + H2O <=> 5-Amino-6-(1-D-ribitylamino)uracil + Orthophosphate (R07280, EC 3.1.3.104). Catalysed by 5-amino-6-(5-phospho-D-ribitylamino)uracil phosphatase: BKP57_03675.
5) New starting compound: D-Ribulose 5-phosphate => L-3,4-Dihydroxybutan-2-one 4-phosphate. D-Ribulose 5-phosphate <=> L-3,4-Dihydroxybutan-2-one 4-phosphate + Formate (R07281, EC 4.1.99.12). Catalysed by 3,4-dihydroxy 2-butanone 4-phosphate synthase: BKP57_05490.
6) 5-Amino-6-(1-D-ribitylamino)uracil + L-3,4-Dihydroxybutan-2-one 4-phosphate => 6,7-Dimethyl-8-(D-ribityl)lumazine. 5-Amino-6-(1-D-ribitylamino)uracil + L-3,4-Dihydroxybutan-2-one 4-phosphate <=> 6,7-Dimethyl-8-(D-ribityl)lumazine + 2 H2O + Orthophosphate (R04457, EC 2.5.1.78). Catalysed by 6,7-dimethyl-8-ribityllumazine synthase: BKP57_05485.
7) 6,7-Dimethyl-8-(D-ribityl)lumazine => Riboflavin. 2 6,7-Dimethyl-8-(D-ribityl)lumazine <=> Riboflavin + 5-Amino-6-(1-D-ribitylamino)uracil (R00066, EC 2.5.1.9). Catalysed by riboflavin synthase: BKP57_05495.
8) Riboflavin => FMN. ATP + Riboflavin <=> ADP + FMN (R00549, EC 2.7.1.26). Catalysed by riboflavin kinase / FMN adenylyltransferase: BKP57_20130.
9) FMN => FAD. ATP + FMN <=> Diphosphate + FAD (R00161, EC 2.7.7.2). Catalysed by riboflavin kinase / FMN adenylyltransferase: BKP57_20130.

Reaction sequence 2
1) Chorismate <=> Isochorismate (R01717, EC 5.4.4.2). Catalysed by menaquinone-specific isochorismate synthase: BKP57_03030.
2) Isochorismate => 2-Succinyl-5-enolpyruvyl-6-hydroxy-3-cyclohexene-1-carboxylate. Isochorismate + 2-Oxoglutarate <=> 2-Succinyl-5-enolpyruvyl-6-hydroxy-3-cyclohexene-1-carboxylate + CO2 (R08165, EC 2.2.1.9). Catalysed by 2-succinyl-5-enolpyruvyl-6-hydroxy-3-cyclohexene-1-carboxylate synthase: BKP57_03025.
3) 2-Succinyl-5-enolpyruvyl-6-hydroxy-3-cyclohexene-1-carboxylate => (1R,6R)-6-Hydroxy-2-succinylcyclohexa-2,4-diene-1-carboxylate. 2-Succinyl-5-enolpyruvyl-6-hydroxy-3-cyclohexene-1-carboxylate <=> (1R,6R)-6-Hydroxy-2-succinylcyclohexa-2,4-diene-1-carboxylate + Pyruvate (R08166, EC 4.2.99.20). Catalysed by 2-succinyl-6-hydroxy-2,4-cyclohexadiene-1-carboxylate synthase: BKP57_03020.
4) (1R,6R)-6-Hydroxy-2-succinylcyclohexa-2,4-diene-1-carboxylate => 2-Succinylbenzoate. 2-Succinylbenzoate + H2O <=> (1R,6R)-6-Hydroxy-2-succinylcyclohexa-2,4-diene-1-carboxylate (R04031, EC 4.2.1.113). Catalysed by o-succinylbenzoate synthase: BKP57_16625.
5) 2-Succinylbenzoate => 2-Succinylbenzoyl-CoA. ATP + 2-Succinylbenzoate + CoA <=> AMP + Diphosphate + 2-Succinylbenzoyl-CoA (R04030, EC 6.2.1.26). Catalysed by o-succinylbenzoate---CoA ligase: BKP57_03010.
6) 2-Succinylbenzoyl-CoA => 1,4-Dihydroxy-2-naphthoyl-CoA. 2-Succinylbenzoyl-CoA <=> 1,4-Dihydroxy-2-naphthoyl-CoA + H2O (R07263, EC 4.1.3.36). Catalysed by naphthoate synthase: BKP57_03015.
7) 1,4-Dihydroxy-2-naphthoyl-CoA => 1,4-Dihydroxy-2-naphthoate. 1,4-Dihydroxy-2-naphthoyl-CoA + H2O <=> 1,4-Dihydroxy-2-naphthoate + CoA (R07262, EC 3.1.2.28). Catalysed by 1,4-dihydroxy-2-naphthoyl-CoA hydrolase: BKP57_03040.
8) 1,4-Dihydroxy-2-naphthoate + all-trans-Polyprenyl diphosphate => Demethylmenaquinol. all-trans-Polyprenyl diphosphate + 1,4-Dihydroxy-2-naphthoate <=> Demethylmenaquinol + Diphosphate + CO2 (R10757, EC 2.5.1.74). Catalysed by 1,4-dihydroxy-2-naphthoate polyprenyltransferase: BKP57_03035.
9) Demethylmenaquinol => Menaquinol. Demethylmenaquinol + S-Adenosyl-L-methionine <=> Menaquinol + S-Adenosyl-L-homocysteine (R09736, EC 2.1.1.163). Catalysed by demethylmenaquinone methyltransferase / 2-methoxy-6-polyprenyl-1,4-benzoquinol methylase: BKP57_00200.

Reaction sequence 3
1) L-Glutamyl-tRNA(Glu) => (S)-4-Amino-5-oxopentanoate. L-Glutamyl-tRNA(Glu) + NADPH + H+ <=> (S)-4-Amino-5-oxopentanoate + tRNA(Glu) + NADP+ (R04109, EC 1.2.1.70). Catalysed by glutamyl-tRNA reductase: BKP57_01705.
2) (S)-4-Amino-5-oxopentanoate => 5-Aminolevulinate. 5-Aminolevulinate <=> (S)-4-Amino-5-oxopentanoate (R02272, EC 5.4.3.8). Catalysed by glutamate-1-semialdehyde 2,1-aminomutase: BKP57_01680, BKP57_05135.
3) 5-Aminolevulinate => Porphobilinogen. 2 5-Aminolevulinate <=> Porphobilinogen + 2 H2O (R00036, EC 4.2.1.24). Catalysed by porphobilinogen synthase: BKP57_01685.
4) Porphobilinogen => Hydroxymethylbilane. 4 Porphobilinogen + H2O <=> Hydroxymethylbilane + 4 Ammonia (R00084, EC 2.5.1.61). Catalysed by hydroxymethylbilane synthase: BKP57_01695.
5) Hydroxymethylbilane => Uroporphyrinogen III. Hydroxymethylbilane <=> Uroporphyrinogen III + H2O (R03165, EC 4.2.1.75). Catalysed by uroporphyrinogen-III synthase: BKP57_01690, BKP57_10240.
6) Uroporphyrinogen III => Coproporphyrinogen III. Uroporphyrinogen III <=> Coproporphyrinogen III + 4 CO2 (R03197, EC 4.1.1.37). Catalysed by uroporphyrinogen decarboxylase: BKP57_03815.
7) Coproporphyrinogen III => Coproporphyrin III. Coproporphyrinogen III + 3 Oxygen <=> Coproporphyrin III + 3 Hydrogen peroxide (R04178, EC 1.3.3.15). Catalysed by protoporphyrinogen/coproporphyrinogen III oxidase: BKP57_03805.
8) Coproporphyrin III => Fe-coproporphyrin III. Fe-coproporphyrin III + 2 H+ <=> Coproporphyrin III + Fe2+ (R11329, EC 4.99.1.9). Catalysed by protoporphyrin/coproporphyrin ferrochelatase: BKP57_03810, BKP57_09520.
9) Fe-coproporphyrin III => Heme. Fe-coproporphyrin III + 2 Hydrogen peroxide <=> Heme + 2 CO2 + 4 H2O (R11522, EC 1.3.98.5). Catalysed by hydrogen peroxide-dependent heme synthase: BKP57_08490.

Reaction sequence 4
1) L-Glutamyl-tRNA(Glu) => (S)-4-Amino-5-oxopentanoate. Reaction R04109 (BKP57_01705), as in step 1 of reaction sequence 3.
2) (S)-4-Amino-5-oxopentanoate => 5-Aminolevulinate. Reaction R02272 (BKP57_01680, BKP57_05135), as in step 2 of reaction sequence 3.
3) 5-Aminolevulinate => Porphobilinogen. Reaction R00036 (BKP57_01685), as in step 3 of reaction sequence 3.
4) Porphobilinogen => Hydroxymethylbilane. Reaction R00084 (BKP57_01695), as in step 4 of reaction sequence 3.
5) Hydroxymethylbilane => Uroporphyrinogen III. Reaction R03165 (BKP57_01690, BKP57_10240), as in step 5 of reaction sequence 3.
6) Uroporphyrinogen III => Precorrin 2. 2 S-Adenosyl-L-methionine + Uroporphyrinogen III <=> 2 S-Adenosyl-L-homocysteine + Precorrin 2 (R03194, EC 2.1.1.107). Catalysed by uroporphyrin-III C-methyltransferase: BKP57_10255.
7) Precorrin 2 => Sirohydrochlorin. Precorrin 2 + NAD+ <=> Sirohydrochlorin + NADH + H+ (R03947, EC 1.3.1.76). Catalysed by precorrin-2 dehydrogenase: BKP57_10245.
8) Sirohydrochlorin => Siroheme. Siroheme + 2 H+ <=> Fe2+ + Sirohydrochlorin (R02864, EC 4.99.1.4). Catalysed by sirohydrochlorin ferrochelatase: BKP57_10250.

Reaction sequence 5
1) UMP <=> UDP. ATP + UMP <=> ADP + UDP (R00158, EC 2.7.4.22). Catalysed by uridylate kinase: BKP57_20060.
2) UDP <=> UTP. ATP + UDP <=> ADP + UTP (R00156, EC 2.7.4.6). Catalysed by nucleoside-diphosphate kinase: BKP57_00190.
3) UTP => CTP. ATP + UTP + Ammonia <=> ADP + Orthophosphate + CTP (R00571, EC 6.3.4.2). Catalysed by CTP synthase: BKP57_08390. Alternatively: ATP + UTP + L-Glutamine + H2O <=> ADP + Orthophosphate + CTP + L-Glutamate (R00573, EC 6.3.4.2). Catalysed by CTP synthase: BKP57_08390.
4) CTP <=> CDP. ATP + CDP <=> ADP + CTP (R00570, EC 2.7.4.6). Catalysed by nucleoside-diphosphate kinase: BKP57_00190.

Reaction sequence 6
1) L-Aspartate => Iminoaspartate. L-Aspartate + Oxygen <=> Iminoaspartate + Hydrogen peroxide (R00481, EC 1.4.3.16). Catalysed by L-aspartate oxidase: BKP57_13985.
2) Iminoaspartate => Quinolinate. Quinolinate + 2 H2O + Orthophosphate <=> Iminoaspartate + Glycerone phosphate (R04292, EC 2.5.1.72). Catalysed by quinolinate synthase: BKP57_13975.
3) Quinolinate => Nicotinate D-ribonucleotide. Nicotinate D-ribonucleotide + Diphosphate + CO2 <=> Quinolinate + 5-Phospho-alpha-D-ribose 1-diphosphate (R03348, EC 2.4.2.19). Catalysed by nicotinate-nucleotide pyrophosphorylase (carboxylating): BKP57_13980.
4) Nicotinate D-ribonucleotide => Deamino-NAD+. ATP + Nicotinate D-ribonucleotide <=> Diphosphate + Deamino-NAD+ (R03005, EC 2.7.7.18). Catalysed by nicotinate-nucleotide adenylyltransferase: BKP57_01220.
5) Deamino-NAD+ => NAD+. ATP + Deamino-NAD+ + Ammonia <=> AMP + Diphosphate + NAD+ (R00189, EC 6.3.1.5). Catalysed by NAD+ synthase: BKP57_01545.

Reaction sequence 7
1) Pantothenate => D-4'-Phosphopantothenate. ATP + Pantothenate <=> ADP + D-4'-Phosphopantothenate (R03018, EC 2.7.1.33). Catalysed by type III pantothenate kinase: BKP57_11095.
2) D-4'-Phosphopantothenate => (R)-4'-Phosphopantothenoyl-L-cysteine. CTP + D-4'-Phosphopantothenate + L-Cysteine <=> CMP + Diphosphate + (R)-4'-Phosphopantothenoyl-L-cysteine (R04231, EC 6.3.2.5). Catalysed by phosphopantothenoylcysteine decarboxylase / phosphopantothenate---cysteine ligase: BKP57_19635.
3) (R)-4'-Phosphopantothenoyl-L-cysteine => Pantetheine 4'-phosphate. (R)-4'-Phosphopantothenoyl-L-cysteine <=> Pantetheine 4'-phosphate + CO2 (R03269, EC 4.1.1.36). Catalysed by phosphopantothenoylcysteine decarboxylase / phosphopantothenate---cysteine ligase: BKP57_19635.
4) Pantetheine 4'-phosphate => Dephospho-CoA. ATP + Pantetheine 4'-phosphate <=> Diphosphate + Dephospho-CoA (R03035, EC 2.7.7.3). Catalysed by pantetheine-phosphate adenylyltransferase: BKP57_19360.
5) Dephospho-CoA => CoA. ATP + Dephospho-CoA <=> ADP + CoA (R00130, EC 2.7.1.24). Catalysed by dephospho-CoA kinase: BKP57_02475.

Reaction sequence 8
1) IMP => N6-(1,2-Dicarboxyethyl)-AMP. GTP + IMP + L-Aspartate <=> GDP + Orthophosphate + N6-(1,2-Dicarboxyethyl)-AMP (R01135, EC 6.3.4.4). Catalysed by adenylosuccinate synthase: BKP57_10345.
2) N6-(1,2-Dicarboxyethyl)-AMP => AMP. N6-(1,2-Dicarboxyethyl)-AMP <=> Fumarate + AMP (R01083, EC 4.3.2.2). Catalysed by adenylosuccinate lyase: BKP57_06040, BKP57_08660.
3) AMP => ADP. ATP + AMP <=> 2 ADP (R00127, EC 2.7.4.3). Catalysed by adenylate kinase: BKP57_11465.
4) ADP => ATP. ATP + NDP <=> ADP + Nucleoside triphosphate (R00331, EC 2.7.4.6). Catalysed by nucleoside-diphosphate kinase: BKP57_00190.

Reaction sequence 9
1) Tetrahydrofolate => 5,10-Methylenetetrahydrofolate. 5,10-Methylenetetrahydrofolate + Glycine + H2O <=> Tetrahydrofolate + L-Serine (R00945, EC 2.1.2.1). Catalysed by glycine hydroxymethyltransferase: BKP57_08295.
2) 5,10-Methylenetetrahydrofolate <=> 5,10-Methenyltetrahydrofolate. 5,10-Methylenetetrahydrofolate + NADP+ <=> 5,10-Methenyltetrahydrofolate + NADPH (R01220, EC 1.5.1.5). Catalysed by methylenetetrahydrofolate dehydrogenase (NADP+) / methenyltetrahydrofolate cyclohydrolase: BKP57_00680.
3) 5,10-Methenyltetrahydrofolate <=> 10-Formyltetrahydrofolate. 5,10-Methenyltetrahydrofolate + H2O <=> 10-Formyltetrahydrofolate + H+ (R01655, EC 3.5.4.9). Catalysed by methylenetetrahydrofolate dehydrogenase (NADP+) / methenyltetrahydrofolate cyclohydrolase: BKP57_00680.
4) 10-Formyltetrahydrofolate => Tetrahydrofolate. Tetrahydrofolate + Formate + ATP <=> ADP + Orthophosphate + 10-Formyltetrahydrofolate (R00943, EC 6.3.4.3). Catalysed by formate--tetrahydrofolate ligase: BKP57_21055.

Reaction sequence 10
1) Octanoyl-[acp] => [Glycine cleavage system H]-N6-octanoyl-L-lysine. Octanoyl-[acp] + Glycine cleavage system H <=> [Glycine cleavage system H]-N6-octanoyl-L-lysine + Acyl-carrier protein (R12428, EC 2.3.1.181). Catalysed by lipoyl(octanoyl) transferase: BKP57_08040.
2) [Glycine cleavage system H]-N6-octanoyl-L-lysine => Dihydrolipoylprotein. [Glycine cleavage system H]-N6-octanoyl-L-lysine + [Fe-S] cluster scaffold protein carrying a [4Fe-4S]2+ cluster + 2 S-Adenosyl-L-methionine + 2 Reduced [2Fe-2S] ferredoxin + 8 H+ <=> Dihydrolipoylprotein + [Fe-S] cluster scaffold protein + 2 Hydrogen sulfide + 4 Fe2+ + 2 L-Methionine + 2 5'-Deoxyadenosine + 2 Oxidized [2Fe-2S] ferredoxin (R12424, EC 2.8.1.8). Catalysed by lipoyl synthase: BKP57_08035.
3) Dihydrolipoylprotein => Enzyme N6-(dihydrolipoyl)lysine. Dihydrolipoylprotein + Lipoyl-carrier protein E2 <=> Glycine cleavage system H + Enzyme N6-(dihydrolipoyl)lysine (R12432, EC 2.3.1.204). Catalysed by lipoyl-[GcvH]:protein N-lipoyltransferase: BKP57_08480.

Reaction sequence 11 (genes listed for only part of it)
1) L-Glutamate => L-Glutamyl-tRNA(Glu). tRNA(Glu) + L-Glutamate + ATP <=> L-Glutamyl-tRNA(Glu) + Diphosphate + AMP (R05578, EC 6.1.1.24). Catalysed by nondiscriminating glutamyl-tRNA synthetase: BKP57_11250.
2) L-Glutamyl-tRNA(Glu) => (S)-4-Amino-5-oxopentanoate. Reaction R04109 (BKP57_01705), as in step 1 of reaction sequence 3.
3) (S)-4-Amino-5-oxopentanoate => 5-Aminolevulinate. Reaction R02272 (BKP57_01680, BKP57_05135), as in step 2 of reaction sequence 3.
4) 5-Aminolevulinate => Porphobilinogen. Reaction R00036 (BKP57_01685), as in step 3 of reaction sequence 3.
5) Porphobilinogen => Hydroxymethylbilane. Reaction R00084 (BKP57_01695), as in step 4 of reaction sequence 3.
6) Hydroxymethylbilane => Uroporphyrinogen III. Reaction R03165 (BKP57_01690, BKP57_10240), as in step 5 of reaction sequence 3.
7) Uroporphyrinogen III => Coproporphyrinogen III. Reaction R03197 (BKP57_03815), as in step 6 of reaction sequence 3.
8) Coproporphyrinogen III => Protoporphyrinogen IX. Reaction R03220 or R06895. No gene is listed for this step.
9) Protoporphyrinogen IX => Protoporphyrin. Protoporphyrinogen IX + 3 Oxygen <=> Protoporphyrin + 3 Hydrogen peroxide (R03222, EC 1.3.3.4). Catalysed by protoporphyrinogen/coproporphyrinogen III oxidase: BKP57_03805.
10) Protoporphyrin => Heme. Protoporphyrin + Fe2+ <=> Heme + 2 H+ (R00310, EC 4.98.1.1). Catalysed by protoporphyrin/coproporphyrin ferrochelatase: BKP57_03810, BKP57_09520.

Reaction sequence 12 (genes listed for only part of it)
1) Malonyl-[acyl-carrier protein] => Malonyl-[acp] methyl ester. Reaction R09543. No gene is listed for this step.
2) Malonyl-[acp] methyl ester => 3-Ketoglutaryl-[acp] methyl ester. Malonyl-[acp] methyl ester + Malonyl-[acyl-carrier protein] <=> 3-Ketoglutaryl-[acp] methyl ester + CO2 + Acyl-carrier protein (R10115, EC 2.3.1.179). Catalysed by 3-oxoacyl-[acyl-carrier-protein] synthase II: BKP57_03630.
3) 3-Ketoglutaryl-[acp] methyl ester => 3-Hydroxyglutaryl-[acp] methyl ester. 3-Ketoglutaryl-[acp] methyl ester + NADPH + H+ <=> 3-Hydroxyglutaryl-[acp] methyl ester + NADP+ (R10116, EC 1.1.1.100). Catalysed by 3-oxoacyl-[acyl-carrier protein] reductase: BKP57_11675, BKP57_16110, BKP57_16970, BKP57_19745, BKP57_20235.
4) 3-Hydroxyglutaryl-[acp] methyl ester => Enoylglutaryl-[acp] methyl ester. 3-Hydroxyglutaryl-[acp] methyl ester <=> Enoylglutaryl-[acp] methyl ester + H2O (R10117, EC 4.2.1.59). Catalysed by 3-hydroxyacyl-[acyl-carrier-protein] dehydratase: BKP57_08135.
5) Enoylglutaryl-[acp] methyl ester => Glutaryl-[acp] methyl ester. Enoylglutaryl-[acp] methyl ester + NADPH + H+ <=> Glutaryl-[acp] methyl ester + NADP+ (R10118, EC 1.3.1.10). Catalysed by enoyl-[acyl-carrier protein] reductase I: BKP57_12075.
6) Glutaryl-[acp] methyl ester => 3-Ketopimeloyl-[acp] methyl ester. Glutaryl-[acp] methyl ester + Malonyl-[acyl-carrier protein] <=> 3-Ketopimeloyl-[acp] methyl ester + CO2 + Acyl-carrier protein (R10119, EC 2.3.1.179). Catalysed by 3-oxoacyl-[acyl-carrier-protein] synthase II: BKP57_03630.
7) 3-Ketopimeloyl-[acp] methyl ester => 3-Hydroxypimeloyl-[acp] methyl ester. 3-Ketopimeloyl-[acp] methyl ester + NADPH + H+ <=> 3-Hydroxypimeloyl-[acp] methyl ester + NADP+ (R10120, EC 1.1.1.100). Catalysed by 3-oxoacyl-[acyl-carrier protein] reductase: BKP57_11675, BKP57_16110, BKP57_16970, BKP57_19745, BKP57_20235.
8) 3-Hydroxypimeloyl-[acp] methyl ester => Enoylpimeloyl-[acp] methyl ester. 3-Hydroxypimeloyl-[acp] methyl ester <=> Enoylpimeloyl-[acp] methyl ester + H2O (R10121, EC 4.2.1.59). Catalysed by 3-hydroxyacyl-[acyl-carrier-protein] dehydratase: BKP57_08135.
9) Enoylpimeloyl-[acp] methyl ester => Pimeloyl-[acyl-carrier protein] methyl ester. Enoylpimeloyl-[acp] methyl ester + NADPH + H+ <=> Pimeloyl-[acyl-carrier protein] methyl ester + NADP+ (R10122, EC 1.3.1.10). Catalysed by enoyl-[acyl-carrier protein] reductase I: BKP57_12075.
10) Pimeloyl-[acyl-carrier protein] methyl ester => Pimeloyl-[acyl-carrier protein]. Reaction R09725. No gene is listed for this step.

Reaction sequence 13 (genes listed for only part of it)
1) Sulfur-carrier protein => Adenylyl-[sulfur-carrier protein]. Reaction R07459. No gene is listed for this step.
2) Adenylyl-[sulfur-carrier protein] => Thiocarboxy-[sulfur-carrier protein]. [Enzyme]-S-sulfanylcysteine + Adenylyl-[sulfur-carrier protein] + Reduced acceptor <=> AMP + Thiocarboxy-[sulfur-carrier protein] + [Enzyme]-cysteine + Acceptor (R07461, EC 2.8.1.4). Catalysed by tRNA uracil 4-sulfurtransferase: BKP57_02665.
3) New starting compound: Glycine => Iminoglycine. Glycine + Oxygen <=> Iminoglycine + Hydrogen peroxide (R07463, EC 1.4.3.19). Catalysed by glycine oxidase: BKP57_16355.
4) 1-Deoxy-D-xylulose 5-phosphate + Iminoglycine + Thiocarboxy-[sulfur-carrier protein] => 2-[(2R,5Z)-2-Carboxy-4-methylthiazol-5(2H)-ylidene]ethyl phosphate. 1-Deoxy-D-xylulose 5-phosphate + Iminoglycine + Thiocarboxy-[sulfur-carrier protein] <=> 2-[(2R,5Z)-2-Carboxy-4-methylthiazol-5(2H)-ylidene]ethyl phosphate + Sulfur-carrier protein + 2 H2O (R10247, EC 2.8.1.10). Catalysed by thiazole synthase: BKP57_16365.
5) 2-[(2R,5Z)-2-Carboxy-4-methylthiazol-5(2H)-ylidene]ethyl phosphate <=> 2-(2-Carboxy-4-methylthiazol-5-yl)ethyl phosphate (R09977, EC 5.3.99.10). Catalysed by thiazole tautomerase (transcriptional regulator TenI): BKP57_16350.
6) New starting compound: Aminoimidazole ribotide => 4-Amino-2-methyl-5-(phosphooxymethyl)pyrimidine. Reaction R03472. No gene is listed for this step.
7) 4-Amino-2-methyl-5-(phosphooxymethyl)pyrimidine => 4-Amino-5-hydroxymethyl-2-methylpyrimidine diphosphate. ATP + 4-Amino-2-methyl-5-(phosphooxymethyl)pyrimidine <=> ADP + 4-Amino-5-hydroxymethyl-2-methylpyrimidine diphosphate (R04509, EC 2.7.4.7). Catalysed by hydroxymethylpyrimidine/phosphomethylpyrimidine kinase: BKP57_13915.
8) 4-Amino-5-hydroxymethyl-2-methylpyrimidine diphosphate + 2-(2-Carboxy-4-methylthiazol-5-yl)ethyl phosphate => Thiamin monophosphate. 4-Amino-5-hydroxymethyl-2-methylpyrimidine diphosphate + 2-(2-Carboxy-4-methylthiazol-5-yl)ethyl phosphate <=> Thiamin monophosphate + Diphosphate + CO2 (R10712, EC 2.5.1.3). Catalysed by thiamine-phosphate pyrophosphorylase: BKP57_13905.
9) Thiamin monophosphate => Thiamin diphosphate. ATP + Thiamin monophosphate <=> ADP + Thiamin diphosphate (R00617, EC 2.7.4.16). Catalysed by thiamine-monophosphate kinase: BKP57_07150.

Reaction sequence 14 (genes listed for only part of it)
1) L-Tryptophan => L-Formylkynurenine. L-Tryptophan + Oxygen <=> L-Formylkynurenine (R00678, EC 1.13.11.11). Catalysed by tryptophan 2,3-dioxygenase: BKP57_05440.
2) L-Formylkynurenine => L-Kynurenine. L-Formylkynurenine + H2O <=> Formate + L-Kynurenine (R01959, EC 3.5.1.9). Catalysed by arylformamidase: BKP57_05435.
3) L-Kynurenine => 3-Hydroxy-L-kynurenine. Reaction R01960. No gene is listed for this step.
4) 3-Hydroxy-L-kynurenine => 3-Hydroxyanthranilate. 3-Hydroxy-L-kynurenine + H2O <=> 3-Hydroxyanthranilate + L-Alanine (R02668, EC 3.7.1.3). Catalysed by kynureninase: BKP57_05430.
5) 3-Hydroxyanthranilate => 2-Amino-3-carboxymuconate semialdehyde. Reaction R02665. No gene is listed for this step.
6) 2-Amino-3-carboxymuconate semialdehyde => Quinolinate. Quinolinate + H2O <=> 2-Amino-3-carboxymuconate semialdehyde (R04293). Non-enzymatic.
7) Quinolinate => Nicotinate D-ribonucleotide. Reaction R03348 (BKP57_13980), as in step 3 of reaction sequence 6.
8) Nicotinate D-ribonucleotide => Deamino-NAD+. Reaction R03005 (BKP57_01220), as in step 4 of reaction sequence 6.
9) Deamino-NAD+ => NAD+. Reaction R00189 (BKP57_01545), as in step 5 of reaction sequence 6.

Reaction sequence 15 (genes listed for only part of it)
1) GTP => (8S)-3',8-Cyclo-7,8-dihydroguanosine 5'-triphosphate. GTP + S-Adenosyl-L-methionine + Reduced acceptor <=> (8S)-3',8-Cyclo-7,8-dihydroguanosine 5'-triphosphate + 5'-Deoxyadenosine + L-Methionine + Acceptor (R09394, EC 4.1.99.22). Catalysed by GTP 3',8-cyclase: BKP57_12610, BKP57_12675.
2) (8S)-3',8-Cyclo-7,8-dihydroguanosine 5'-triphosphate => Precursor Z. Reaction R11372. No gene is listed for this step.
3) Precursor Z => Molybdopterin. Precursor Z + 2 Thiocarboxy-[sulfur-carrier protein] <=> Molybdopterin + 2 Sulfur-carrier protein (R09395, EC 2.8.1.12). Catalysed by molybdopterin synthase catalytic subunit: BKP57_01855.
4) Molybdopterin => Adenylated molybdopterin. ATP + Molybdopterin <=> Diphosphate + Adenylated molybdopterin (R09726, EC 2.7.7.75). Catalysed by molybdopterin adenylyltransferase: BKP57_12625.
5) Adenylated molybdopterin => Molybdoenzyme molybdenum cofactor. Adenylated molybdopterin + Molybdate <=> Molybdoenzyme molybdenum cofactor + AMP + H2O (R09735, EC 2.10.1.1). Catalysed by molybdopterin molybdotransferase: BKP57_01865.

Reaction sequence 16 (genes listed for only part of it)
1) L-Valine <=> 3-Methyl-2-oxobutanoic acid. L-Valine + 2-Oxoglutarate <=> 3-Methyl-2-oxobutanoic acid + L-Glutamate (R01214, EC 2.6.1.42). Catalysed by branched-chain amino acid aminotransferase: BKP57_04590.
2) 3-Methyl-2-oxobutanoic acid => 2-Dehydropantoate. Reaction R01226. No gene is listed for this step.
3) 2-Dehydropantoate => (R)-Pantoate. (R)-Pantoate + NADP+ <=> 2-Dehydropantoate + NADPH + H+ (R02472, EC 1.1.1.169). Catalysed by 2-dehydropantoate 2-reductase: BKP57_14595.
4) New starting compound: L-Aspartate => beta-Alanine. Reaction R00489. No gene is listed for this step.
5) (R)-Pantoate + beta-Alanine => Pantothenate. ATP + (R)-Pantoate + beta-Alanine <=> AMP + Diphosphate + Pantothenate (R02473, EC 6.3.2.1). Catalysed by pantoate--beta-alanine ligase: BKP57_15220.

Further reactions
2-Methoxy-6-all-trans-polyprenyl-1,4-benzoquinol => 5-Methoxy-2-methyl-3-(all-trans-polyprenyl)benzene-1,4-diol. S-Adenosyl-L-methionine + 2-Methoxy-6-all-trans-polyprenyl-1,4-benzoquinol <=> S-Adenosyl-L-homocysteine + 5-Methoxy-2-methyl-3-(all-trans-polyprenyl)benzene-1,4-diol (R09737, EC 2.1.1.201). Catalysed by demethylmenaquinone methyltransferase / 2-methoxy-6-polyprenyl-1,4-benzoquinol methylase: BKP57_00200.
Cob(II)yrinate a,c diamide => Adenosyl cobyrinate a,c diamide. 2 ATP + 2 Cob(II)yrinate a,c diamide + [Reduced NADPH---hemoprotein reductase] <=> 2 Triphosphate + 2 Adenosyl cobyrinate a,c diamide + [Oxidized NADPH---hemoprotein reductase] (R12184, EC 2.5.1.17). Catalysed by cob(I)alamin adenosyltransferase: BKP57_05095.
D-Fructose 6-phosphate => D-Mannose 6-phosphate. D-Mannose 6-phosphate <=> D-Fructose 6-phosphate (R00772, EC 5.3.1.8). Catalysed by mannose-6-phosphate isomerase: BKP57_16675.
7,8-Dihydroneopterin => 6-(Hydroxymethyl)-7,8-dihydropterin. 7,8-Dihydroneopterin <=> Glycolaldehyde + 6-(Hydroxymethyl)-7,8-dihydropterin (R03504, EC 4.1.2.25). Catalysed by 7,8-dihydroneopterin aldolase/epimerase/oxygenase: BKP57_11120.
6-(Hydroxymethyl)-7,8-dihydropterin => Dihydropteroate. 6-(Hydroxymethyl)-7,8-dihydropterin + 4-Aminobenzoate <=> Dihydropteroate + H2O (R03066, EC 2.5.1.15). Catalysed by dihydropteroate synthase: BKP57_11115.
6-Hydroxymethyl-7,8-dihydropterin diphosphate => Dihydropteroate. 6-Hydroxymethyl-7,8-dihydropterin diphosphate + 4-Aminobenzoate <=> Diphosphate + Dihydropteroate (R03067, EC 2.5.1.15). Catalysed by dihydropteroate synthase: BKP57_11115.
Dihydropteroate => Dihydrofolate. ATP + Dihydropteroate + L-Glutamate <=> ADP + Orthophosphate + Dihydrofolate (R02237, EC 6.3.2.12, 6.3.2.17). Catalysed by dihydrofolate synthase / folylpolyglutamate synthase: BKP57_01640.
Dihydrofolate <=> Tetrahydrofolate. Tetrahydrofolate + NAD+ <=> Dihydrofolate + NADH + H+ (R00936, EC 1.5.1.3). Catalysed by dihydrofolate reductase: BKP57_21030.
Dihydrofolate <=> Tetrahydrofolate. Tetrahydrofolate + NADP+ <=> Dihydrofolate + NADPH + H+ (R00939, EC 1.5.1.3). Catalysed by dihydrofolate reductase: BKP57_21030.
D-Glucose 1-phosphate => UDP-glucose. UTP + D-Glucose 1-phosphate <=> Diphosphate + UDP-glucose (R00289, EC 2.7.7.9). Catalysed by UTP--glucose-1-phosphate uridylyltransferase: BKP57_07925, BKP57_14815.
UDP-glucose => UDP-glucuronate. UDP-glucose + H2O + 2 NAD+ <=> UDP-glucuronate + 2 NADH + 2 H+ (R00286, EC 1.1.1.22). Catalysed by UDPglucose 6-dehydrogenase: BKP57_14875.
Thiamine => Thiamin diphosphate. ATP + Thiamine <=> AMP + Thiamin diphosphate (R00619, EC 2.7.6.2). Catalysed by thiamine pyrophosphokinase: BKP57_19675.
L-Glutamine => Carbamoyl phosphate. 2 ATP + L-Glutamine + HCO3- + H2O <=> 2 ADP + Orthophosphate + L-Glutamate + Carbamoyl phosphate (R00575, EC 6.3.5.5). Catalysed by carbamoyl-phosphate synthase large subunit: BKP57_04290, BKP57_19565; carbamoyl-phosphate synthase small subunit: BKP57_04295, BKP57_19560.
Carbamoyl phosphate => N-Carbamoyl-L-aspartate. Carbamoyl phosphate + L-Aspartate <=> Orthophosphate + N-Carbamoyl-L-aspartate (R01397, EC 2.1.3.2). Catalysed by aspartate carbamoyltransferase catalytic subunit: BKP57_19550.
N-Carbamoyl-L-aspartate => (S)-Dihydroorotate. (S)-Dihydroorotate + H2O <=> N-Carbamoyl-L-aspartate (R01993, EC 3.5.2.3). Catalysed by dihydroorotase: BKP57_19555.
(S)-Dihydroorotate => Orotate. (S)-Dihydroorotate + NAD+ <=> Orotate + H+ + NADH (R01869, EC 1.3.1.14). Catalysed by dihydroorotate dehydrogenase electron transfer subunit: BKP57_19570.
Orotate + 5-Phospho-alpha-D-ribose 1-diphosphate => Orotidine 5'-phosphate. Orotidine 5'-phosphate + Diphosphate <=> Orotate + 5-Phospho-alpha-D-ribose 1-diphosphate (R01870, EC 2.4.2.10). Catalysed by orotate phosphoribosyltransferase: BKP57_19585.
Orotidine 5'-phosphate => UMP. Orotidine 5'-phosphate <=> UMP + CO2 (R00965, EC 4.1.1.23). Catalysed by orotidine-5'-phosphate decarboxylase: BKP57_19580.
7,8-Diaminononanoate => Dethiobiotin. ATP + 7,8-Diaminononanoate + CO2 <=> ADP + Orthophosphate + Dethiobiotin (R03182, EC 6.3.3.3). Catalysed by dethiobiotin synthetase: BKP57_12485.
Dethiobiotin => Biotin. Dethiobiotin + Sulfur donor + 2 S-Adenosyl-L-methionine + 2 e- + 2 H+ <=> Biotin + 2 L-Methionine + 2 5'-Deoxyadenosine (R01078, EC 2.8.1.6). Catalysed by biotin synthase: BKP57_10780.
3-Aminopropanal => beta-Alanine. 3-Aminopropanal + NAD+ + H2O <=> beta-Alanine + NADH + H+ (R00904, EC 1.2.1.3). Catalysed by aldehyde dehydrogenase (NAD+): BKP57_00545, BKP57_03305, BKP57_05580, BKP57_10040, BKP57_16000.
8-Amino-7-(carboxyamino)nonanoate => Dethiobiotin. 8-Amino-7-(carboxyamino)nonanoate + ATP <=> Dethiobiotin + ADP + Orthophosphate (R12934, EC 6.3.3.3). Catalysed by dethiobiotin synthetase: BKP57_12485.
[Lipoyl-carrier protein E2]-N6-octanoyl-L-lysine => Enzyme N6-(dihydrolipoyl)lysine. [Lipoyl-carrier protein E2]-N6-octanoyl-L-lysine + [Fe-S] cluster scaffold protein carrying a [4Fe-4S]2+ cluster + 2 S-Adenosyl-L-methionine + 2 Reduced [2Fe-2S] ferredoxin + 8 H+ <=> Enzyme N6-(dihydrolipoyl)lysine + [Fe-S] cluster scaffold protein + 2 Hydrogen sulfide + 4 Fe2+ + 2 L-Methionine + 2 5'-Deoxyadenosine + 2 Oxidized [2Fe-2S] ferredoxin (R12423, EC 2.8.1.8). Catalysed by lipoyl synthase: BKP57_08035.
D-Ribose 5-phosphate + D-Glyceraldehyde 3-phosphate + L-Glutamine => Pyridoxal phosphate. D-Ribose 5-phosphate + D-Glyceraldehyde 3-phosphate + L-Glutamine <=> Pyridoxal phosphate + L-Glutamate + 3 H2O + Orthophosphate (R10089, EC 4.3.3.6). Catalysed by pyridoxal 5'-phosphate synthase pdxS subunit: BKP57_10550; pyridoxal 5'-phosphate synthase pdxT subunit: BKP57_10555.
Chorismate => 4-Amino-4-deoxychorismate. Chorismate + L-Glutamine <=> 4-Amino-4-deoxychorismate + L-Glutamate (R01716, EC 2.6.1.85). Catalysed by para-aminobenzoate synthetase component II: BKP57_18620; para-aminobenzoate synthetase / 4-amino-4-deoxychorismate lyase: BKP57_18615.
4-Amino-4-deoxychorismate => 4-Aminobenzoate. 4-Amino-4-deoxychorismate <=> 4-Aminobenzoate + Pyruvate (R05553, EC 4.1.3.38). Catalysed by para-aminobenzoate synthetase / 4-amino-4-deoxychorismate lyase: BKP57_18615.
Phylloquinone => Phylloquinol. Phylloquinone + NADH + H+ <=> Phylloquinol + NAD+ (R03816, EC 1.6.5.2). Catalysed by NAD(P)H dehydrogenase (quinone): BKP57_09030; NAD(P)H dehydrogenase (quinone): BKP57_15580.
Heme => Heme O. Heme + H2O + trans,trans-Farnesyl diphosphate <=> Heme O + Diphosphate (R07411, EC 2.5.1.141). Catalysed by heme o synthase: BKP57_12870, BKP57_19285.
GTP => 7,8-Dihydroneopterin 3'-triphosphate. GTP + H2O <=> 7,8-Dihydroneopterin 3'-triphosphate + Formate (R00424, EC 3.5.4.16). Catalysed by GTP cyclohydrolase IB: BKP57_20720.
4-Methyl-5-(2-phosphooxyethyl)thiazole + 4-Amino-5-hydroxymethyl-2-methylpyrimidine diphosphate => Thiamin monophosphate. 4-Amino-5-hydroxymethyl-2-methylpyrimidine diphosphate + 4-Methyl-5-(2-phosphooxyethyl)thiazole <=> Diphosphate + Thiamin monophosphate (R03223, EC 2.5.1.3). Catalysed by thiamine-phosphate pyrophosphorylase: BKP57_13905.
Menaquinone => Menaquinol. Menaquinone + H+ + NADH <=> Menaquinol + NAD+ (R02964, EC 1.6.5.2). Catalysed by NAD(P)H dehydrogenase (quinone): BKP57_09030; NAD(P)H dehydrogenase (quinone): BKP57_15580.
NAD+ => NADP+. ATP + NAD+ <=> ADP + NADP+ (R00104, EC 2.7.1.23). Catalysed by NAD+ kinase: BKP57_02655, BKP57_03535.
Dihydrofolate <=> Folate. Dihydrofolate + NAD+ <=> Folate + NADH + H+ (R02235, EC 1.5.1.3). Catalysed by dihydrofolate reductase: BKP57_21030.
Folate => Tetrahydrofolate. Tetrahydrofolate + 2 NAD+ <=> Folate + 2 NADH + 2 H+ (R00937, EC 1.5.1.3). Catalysed by dihydrofolate reductase: BKP57_21030.
Tetrahydrofolate <=> THF-L-glutamate. ATP + Tetrahydrofolate + L-Glutamate <=> ADP + Orthophosphate + THF-L-glutamate (R00942, EC 6.3.2.17). Catalysed by dihydrofolate synthase / folylpolyglutamate synthase: BKP57_01640.
Folate => Tetrahydrofolate. Tetrahydrofolate + 2 NADP+ <=> Folate + 2 NADPH + 2 H+ (R00940, EC 1.5.1.3). Catalysed by dihydrofolate reductase: BKP57_21030.
Dihydrofolate <=> Folate. Dihydrofolate + NADP+ <=> Folate + NADPH + H+ (R02236, EC 1.5.1.3). Catalysed by dihydrofolate reductase: BKP57_21030.
Thiamine => 5-(2-Hydroxyethyl)-4-methylthiazole + 4-Amino-5-hydroxymethyl-2-methylpyrimidine. Thiamine + H2O <=> 4-Amino-5-hydroxymethyl-2-methylpyrimidine + 5-(2-Hydroxyethyl)-4-methylthiazole + H+ (R02133, EC 3.5.99.2). Catalysed by thiaminase (transcriptional activator TenA): BKP57_10730, BKP57_15880.
4-Amino-5-hydroxymethyl-2-methylpyrimidine => 4-Amino-2-methyl-5-(phosphooxymethyl)pyrimidine. ATP + 4-Amino-5-hydroxymethyl-2-methylpyrimidine <=> ADP + 4-Amino-2-methyl-5-(phosphooxymethyl)pyrimidine (R03471, EC 2.7.1.49). Catalysed by hydroxymethylpyrimidine/phosphomethylpyrimidine kinase: BKP57_13915.
5-(2-Hydroxyethyl)-4-methylthiazole => 4-Methyl-5-(2-phosphooxyethyl)thiazole. ATP + 5-(2-Hydroxyethyl)-4-methylthiazole <=> ADP + 4-Methyl-5-(2-phosphooxyethyl)thiazole (R04448, EC 2.7.1.50). Catalysed by hydroxyethylthiazole kinase: BKP57_13910.
Enzyme N6-(dihydrolipoyl)lysine <=> Enzyme N6-(lipoyl)lysine. Enzyme N6-(dihydrolipoyl)lysine + NAD+ <=> Enzyme N6-(lipoyl)lysine + NADH + H+ (R07618, EC 1.8.1.4). Catalysed by dihydrolipoyl dehydrogenase: BKP57_00600, BKP57_13075, BKP57_19200.
Pyridoxal <=> Pyridoxal phosphate. ATP + Pyridoxal <=> ADP + Pyridoxal phosphate (R00174, EC 2.7.1.35). Catalysed by pyridoxine kinase: BKP57_05780, BKP57_13585.
L-Methionine => S-Adenosyl-L-methionine. Orthophosphate + Diphosphate + S-Adenosyl-L-methionine <=> ATP + L-Methionine + H2O (R00177, EC 2.5.1.6). Catalysed by S-adenosylmethionine synthetase: BKP57_02935, BKP57_14215.
Nicotinate => Nicotinate D-ribonucleotide. Nicotinate D-ribonucleotide + Diphosphate + ADP + Orthophosphate <=> Nicotinate + 5-Phospho-alpha-D-ribose 1-diphosphate + ATP + H2O + H+ (R01724, EC 6.3.4.21). Catalysed by nicotinate phosphoribosyltransferase: BKP57_02775.
Cob(I)alamin => Cobamide coenzyme. ATP + Cob(I)alamin <=> Triphosphate + Cobamide coenzyme (R01492, EC 2.5.1.17). Catalysed by cob(I)alamin adenosyltransferase: BKP57_05095.
Pyridoxine <=> Pyridoxine phosphate. ATP + Pyridoxine <=> ADP + Pyridoxine phosphate (R01909, EC 2.7.1.35). Catalysed by pyridoxine kinase: BKP57_05780, BKP57_13585.
L-Cysteine => [Enzyme]-S-sulfanylcysteine. [Enzyme]-cysteine + L-Cysteine <=> [Enzyme]-S-sulfanylcysteine + L-Alanine (R07460, EC 2.8.1.7). Catalysed by cysteine desulfurase: BKP57_01415, BKP57_02670, BKP57_13990.
Octanoic acid => [Lipoyl-carrier protein E2]-N6-octanoyl-L-lysine. ATP + Octanoic acid + Lipoyl-carrier protein E2 <=> [Lipoyl-carrier protein E2]-N6-octanoyl-L-lysine + AMP + Diphosphate (R12429, EC 6.3.1.20). Catalysed by lipoate---protein ligase: BKP57_03790.
7,8-Dihydrobiopterin => Tetrahydrobiopterin. Tetrahydrobiopterin + NADP+ <=> 7,8-Dihydrobiopterin + NADPH + H+ (R11765, EC 1.5.1.3). Catalysed by dihydrofolate reductase: BKP57_21030.
THF-polyglutamate <=> THF-polyglutamate. ATP + THF-polyglutamate(n) + L-Glutamate <=> ADP + Orthophosphate + THF-polyglutamate(n+1) (R04241, EC 6.3.2.17). Catalysed by dihydrofolate synthase / folylpolyglutamate synthase: BKP57_01640.

Other genes on the map
BKP57_11125: 2-amino-4-hydroxy-6-hydroxymethyldihydropteridine diphosphokinase [K00950; EC 2.7.6.3]

The pathway described above: Biosynthesis of cofactors - Virgibacillus sp. 6R
KEGG pathway vig01240
Class: Pathway map

Modules complete in this genome
Riboflavin biosynthesis, plants and bacteria, GTP => riboflavin/FMN/FAD (M00125)
Adenine ribonucleotide biosynthesis, IMP => ADP,ATP (M00049)
Pyrimidine ribonucleotide biosynthesis, UMP => UDP/UTP,CDP/CTP (M00052)
C1-unit interconversion, prokaryotes (M00140)
NAD biosynthesis, aspartate => quinolinate => NAD (M00115)
Menaquinone biosynthesis, chorismate (+ polyprenyl-PP) => menaquinol (M00116)
Coenzyme A biosynthesis, pantothenate => CoA (M00120)
Siroheme biosynthesis, glutamyl-tRNA => siroheme (M00846)
Lipoic acid biosynthesis, animals and bacteria, octanoyl-ACP => dihydrolipoyl-H => dihydrolipoyl-E2 (M00883)
Heme biosynthesis, bacteria, glutamyl-tRNA => coproporphyrin III => heme (M00926)
Pyridoxal phosphate biosynthesis, R5P + glyceraldehyde-3P + glutamine => pyridoxal-P (M00916)
